A KEGG organism pathway
Organism: Geothrix oryzae (Prokaryotes > Bacteria > Acidobacteriota > Geothrix)
Genes are placed on KEGG's reference pathway by orthology. The organism may not use every step.
Only part of this genome's gene assignments is listed here. (part 3 of 6)

Reaction sequence 39 (genes listed for only part of it)
4. 5-(5-Phospho-D-ribosylaminoformimino)-1-(5-phosphoribosyl)-imidazole-4-carboxamide <=> N-(5'-Phospho-D-1'-ribulosylformimino)-5-amino-1-(5''-phospho-D-ribosyl)-4-imidazolecarboxamide (R04640, EC 5.3.1.16). Catalysed by phosphoribosylformimino-5-aminoimidazole carboxamide ribotide isomerase: hisA_1 (GETHOR_00670), hisA_2 (GETHOR_12600).
5. N-(5'-Phospho-D-1'-ribulosylformimino)-5-amino-1-(5''-phospho-D-ribosyl)-4-imidazolecarboxamide <=> D-erythro-1-(Imidazol-4-yl)glycerol 3-phosphate. N-(5'-Phospho-D-1'-ribulosylformimino)-5-amino-1-(5''-phospho-D-ribosyl)-4-imidazolecarboxamide + L-Glutamine <=> D-erythro-1-(Imidazol-4-yl)glycerol 3-phosphate + 1-(5'-Phosphoribosyl)-5-amino-4-imidazolecarboxamide + L-Glutamate (R04558, EC 4.3.2.10). Catalysed by imidazole glycerol-phosphate synthase subunit HisF: hisF (GETHOR_12590), hisF2 (GETHOR_25530); imidazole glycerol-phosphate synthase subunit HisH: hisH (GETHOR_12610).
6. D-erythro-1-(Imidazol-4-yl)glycerol 3-phosphate <=> 3-(Imidazol-4-yl)-2-oxopropyl phosphate. D-erythro-1-(Imidazol-4-yl)glycerol 3-phosphate <=> 3-(Imidazol-4-yl)-2-oxopropyl phosphate + H2O (R03457, EC 4.2.1.19). Catalysed by imidazoleglycerol-phosphate dehydratase: hisB (GETHOR_12620).
7. 3-(Imidazol-4-yl)-2-oxopropyl phosphate <=> L-Histidinol phosphate. L-Histidinol phosphate + 2-Oxoglutarate <=> 3-(Imidazol-4-yl)-2-oxopropyl phosphate + L-Glutamate (R03243, EC 2.6.1.9). Catalysed by histidinol-phosphate aminotransferase: hisC2 (GETHOR_07090), GETHOR_12630.
8. L-Histidinol phosphate <=> L-Histidinol. Reaction R03013.
9. L-Histidinol <=> L-Histidinal. L-Histidinol + NAD+ <=> L-Histidinal + NADH + H+ (R03012, EC 1.1.1.23). Catalysed by histidinol dehydrogenase: hisD (GETHOR_12640).
10. L-Histidinal <=> L-Histidine. L-Histidinal + H2O + NAD+ <=> L-Histidine + NADH + H+ (R01163, EC 1.1.1.23). Catalysed by histidinol dehydrogenase: hisD.

Reaction sequence 40 (genes listed for only part of it)
1. alpha-D-Glucose <=> alpha-D-Glucose 6-phosphate. Reaction R01786 or R02189 or R09085.
2. alpha-D-Glucose 6-phosphate <=> D-Fructose 6-phosphate (R13199, EC 5.3.1.9). Catalysed by glucose-6-phosphate isomerase: GETHOR_27940.
3. D-Fructose 6-phosphate <=> D-Fructose 1,6-bisphosphate. ATP + D-Fructose 6-phosphate <=> ADP + D-Fructose 1,6-bisphosphate (R00756, EC 2.7.1.11). Catalysed by 6-phosphofructokinase 1: pfkA (GETHOR_03750).
4. D-Fructose 1,6-bisphosphate <=> Glycerone phosphate + D-Glyceraldehyde 3-phosphate. Reaction R01068 (GETHOR_13180), as in step 5 of reaction sequence 38.
5. Glycerone phosphate <=> D-Glyceraldehyde 3-phosphate. Reaction R01015 (tpiA), as in step 1 of reaction sequence 11.
6. D-Glyceraldehyde 3-phosphate <=> 3-Phospho-D-glyceroyl phosphate. Reaction R01061 (GETHOR_13390, gap), as in step 2 of reaction sequence 11.
7. 3-Phospho-D-glyceroyl phosphate <=> 3-Phospho-D-glycerate. Reaction R01512 (pgk), as in step 3 of reaction sequence 11.
8. 3-Phospho-D-glycerate <=> 2-Phospho-D-glycerate. Reaction R01518 (gpmI), as in step 4 of reaction sequence 11.
9. 2-Phospho-D-glycerate <=> Phosphoenolpyruvate. Reaction R00658 (eno), as in step 5 of reaction sequence 11.
10. Phosphoenolpyruvate <=> Pyruvate. Reaction R00200 (pykA), as in step 6 of reaction sequence 11.

Reaction sequence 41 (genes listed for only part of it)
1. L-Glutamate <=> L-Glutamyl-tRNA(Glu). tRNA(Glu) + L-Glutamate + ATP <=> L-Glutamyl-tRNA(Glu) + Diphosphate + AMP (R05578, EC 6.1.1.17). Catalysed by glutamyl-tRNA synthetase: gltX (GETHOR_04510).
2. L-Glutamyl-tRNA(Glu) <=> (S)-4-Amino-5-oxopentanoate. L-Glutamyl-tRNA(Glu) + NADPH + H+ <=> (S)-4-Amino-5-oxopentanoate + tRNA(Glu) + NADP+ (R04109, EC 1.2.1.70). Catalysed by glutamyl-tRNA reductase: GETHOR_16750.
3. (S)-4-Amino-5-oxopentanoate <=> 5-Aminolevulinate. 5-Aminolevulinate <=> (S)-4-Amino-5-oxopentanoate (R02272, EC 5.4.3.8). Catalysed by glutamate-1-semialdehyde 2,1-aminomutase: hemL (GETHOR_16710).
4. 5-Aminolevulinate <=> Porphobilinogen. 2 5-Aminolevulinate <=> Porphobilinogen + 2 H2O (R00036, EC 4.2.1.24). Catalysed by porphobilinogen synthase: GETHOR_16720.
5. Porphobilinogen <=> Hydroxymethylbilane. 4 Porphobilinogen + H2O <=> Hydroxymethylbilane + 4 Ammonia (R00084, EC 2.5.1.61). Catalysed by hydroxymethylbilane synthase: hemC (GETHOR_16740).
6. Hydroxymethylbilane <=> Uroporphyrinogen III. Reaction R03165.
7. Uroporphyrinogen III <=> Coproporphyrinogen III. Uroporphyrinogen III <=> Coproporphyrinogen III + 4 CO2 (R03197, EC 4.1.1.37). Catalysed by uroporphyrinogen decarboxylase: hemE (GETHOR_16700).
8. Coproporphyrinogen III <=> Protoporphyrinogen IX. Coproporphyrinogen III + 2 S-Adenosyl-L-methionine <=> Protoporphyrinogen IX + 2 CO2 + 2 L-Methionine + 2 5'-Deoxyadenosine (R06895, EC 1.3.98.3). Catalysed by oxygen-independent coproporphyrinogen III oxidase: hemN_2 (GETHOR_16690).
9. Protoporphyrinogen IX <=> Protoporphyrin. Protoporphyrinogen IX + 3 Oxygen <=> Protoporphyrin + 3 Hydrogen peroxide (R03222, EC 1.3.3.4). Catalysed by protoporphyrinogen/coproporphyrinogen III oxidase: GETHOR_05280, hemG (GETHOR_13990).
10. Protoporphyrin <=> Heme. Protoporphyrin + Fe2+ <=> Heme + 2 H+ (R00310, EC 4.98.1.1). Catalysed by protoporphyrin/coproporphyrin ferrochelatase: hemH (GETHOR_13980).

Reaction sequence 42
1. ADP <=> dADP. dADP + Thioredoxin disulfide + H2O <=> Thioredoxin + ADP (R02017, EC 1.17.4.1). Catalysed by ribonucleoside-diphosphate reductase alpha chain: nrdJ (GETHOR_13930).
2. dADP <=> dATP. ATP + dADP <=> ADP + dATP (R01137, EC 2.7.4.6). Catalysed by nucleoside-diphosphate kinase: ndk.
3. New starting compound: GDP <=> dGDP. dGDP + Thioredoxin disulfide + H2O <=> GDP + Thioredoxin (R02019, EC 1.17.4.1). Catalysed by ribonucleoside-diphosphate reductase alpha chain: nrdJ.
4. dGDP <=> dGTP. ATP + dGDP <=> ADP + dGTP (R01857, EC 2.7.4.6). Catalysed by nucleoside-diphosphate kinase: ndk.
5. New starting compound: CDP <=> dCDP. dCDP + Thioredoxin disulfide + H2O <=> Thioredoxin + CDP (R02024, EC 1.17.4.1). Catalysed by ribonucleoside-diphosphate reductase alpha chain: nrdJ.
6. dCDP <=> dCTP. ATP + dCDP <=> ADP + dCTP (R02326, EC 2.7.4.6). Catalysed by nucleoside-diphosphate kinase: ndk.
7. New starting compound: UDP <=> dUDP. dUDP + Thioredoxin disulfide + H2O <=> Thioredoxin + UDP (R02018, EC 1.17.4.1). Catalysed by ribonucleoside-diphosphate reductase alpha chain: nrdJ.
8. dUDP <=> dUTP. ATP + dUDP <=> ADP + dUTP (R02331, EC 2.7.4.6). Catalysed by nucleoside-diphosphate kinase: ndk.

Reaction sequence 43 (genes listed for only part of it)
1. UDP-N-acetyl-alpha-D-glucosamine <=> UDP-3-O-(3-hydroxytetradecanoyl)-N-acetylglucosamine. (3R)-3-Hydroxytetradecanoyl-[acyl-carrier protein] + UDP-N-acetyl-alpha-D-glucosamine <=> Acyl-carrier protein + UDP-3-O-(3-hydroxytetradecanoyl)-N-acetylglucosamine (R04567, EC 2.3.1.129). Catalysed by UDP-N-acetylglucosamine acyltransferase: lpxA (GETHOR_12300).
2. UDP-3-O-(3-hydroxytetradecanoyl)-N-acetylglucosamine <=> UDP-3-O-(3-hydroxytetradecanoyl)-D-glucosamine. UDP-3-O-(3-hydroxytetradecanoyl)-N-acetylglucosamine + H2O <=> UDP-3-O-(3-hydroxytetradecanoyl)-D-glucosamine + Acetate (R04587, EC 3.5.1.108). Catalysed by UDP-3-O-[3-hydroxymyristoyl] N-acetylglucosamine deacetylase: lpxC (GETHOR_12650).
3. UDP-3-O-(3-hydroxytetradecanoyl)-D-glucosamine <=> UDP-2,3-bis(3-hydroxytetradecanoyl)glucosamine. UDP-3-O-(3-hydroxytetradecanoyl)-D-glucosamine + (3R)-3-Hydroxytetradecanoyl-[acyl-carrier protein] <=> UDP-2,3-bis(3-hydroxytetradecanoyl)glucosamine + Acyl-carrier protein (R04550, EC 2.3.1.191). Catalysed by UDP-3-O-[3-hydroxymyristoyl] glucosamine N-acyltransferase: lpxD (GETHOR_07760).
4. UDP-2,3-bis(3-hydroxytetradecanoyl)glucosamine <=> Lipid X. Reaction R04549.
5. UDP-2,3-bis(3-hydroxytetradecanoyl)glucosamine + Lipid X <=> Lipid A disaccharide. UDP-2,3-bis(3-hydroxytetradecanoyl)glucosamine + Lipid X <=> UDP + Lipid A disaccharide (R04606, EC 2.4.1.182). Catalysed by lipid-A-disaccharide synthase: lpxB (GETHOR_09140).
6. Lipid A disaccharide <=> 2,3,2'3'-Tetrakis(3-hydroxytetradecanoyl)-D-glucosaminyl-1,6-beta-D-glucosamine 1,4'-bisphosphate. ATP + Lipid A disaccharide <=> ADP + 2,3,2'3'-Tetrakis(3-hydroxytetradecanoyl)-D-glucosaminyl-1,6-beta-D-glucosamine 1,4'-bisphosphate (R04657, EC 2.7.1.130). Catalysed by tetraacyldisaccharide 4'-kinase: lpxK (GETHOR_10700).
7. 2,3,2'3'-Tetrakis(3-hydroxytetradecanoyl)-D-glucosaminyl-1,6-beta-D-glucosamine 1,4'-bisphosphate <=> 3-Deoxy-D-manno-octulosonyl-lipid IV(A). 2,3,2'3'-Tetrakis(3-hydroxytetradecanoyl)-D-glucosaminyl-1,6-beta-D-glucosamine 1,4'-bisphosphate + CMP-3-deoxy-D-manno-octulosonate <=> 3-Deoxy-D-manno-octulosonyl-lipid IV(A) + CMP (R04658, EC 2.4.99.12). Catalysed by 3-deoxy-D-manno-octulosonic-acid transferase: GETHOR_19620.
8. 3-Deoxy-D-manno-octulosonyl-lipid IV(A) <=> KDO2-lipid IVA. 3-Deoxy-D-manno-octulosonyl-lipid IV(A) + CMP-3-deoxy-D-manno-octulosonate <=> KDO2-lipid IVA + CMP (R05074, EC 2.4.99.13). Catalysed by 3-deoxy-D-manno-octulosonic-acid transferase: GETHOR_19620.
9. KDO2-lipid IVA <=> Lauroyl-KDO2-lipid IV(A). Dodecanoyl-[acyl-carrier protein] + KDO2-lipid IVA <=> Lauroyl-KDO2-lipid IV(A) + Acyl-carrier protein (R05146, EC 2.3.1.241). Catalysed by Kdo2-lipid IVA lauroyltransferase/acyltransferase: GETHOR_05330, GETHOR_27690.
10. Lauroyl-KDO2-lipid IV(A) <=> KDO2-lipid A. Reaction R05075.

Reaction sequence 44 (genes listed for only part of it)
1. Malonyl-[acyl-carrier protein] <=> Malonyl-[acp] methyl ester. Reaction R09543.
2. Malonyl-[acp] methyl ester <=> 3-Ketoglutaryl-[acp] methyl ester. Malonyl-[acp] methyl ester + Malonyl-[acyl-carrier protein] <=> 3-Ketoglutaryl-[acp] methyl ester + CO2 + Acyl-carrier protein (R10115, EC 2.3.1.179). Catalysed by 3-oxoacyl-[acyl-carrier-protein] synthase II: fabF-1, fabF-2.
3. 3-Ketoglutaryl-[acp] methyl ester <=> 3-Hydroxyglutaryl-[acp] methyl ester. 3-Ketoglutaryl-[acp] methyl ester + NADPH + H+ <=> 3-Hydroxyglutaryl-[acp] methyl ester + NADP+ (R10116, EC 1.1.1.100). Catalysed by 3-oxoacyl-[acyl-carrier protein] reductase: fabG_1, fabG-2, fabG_2, GETHOR_26980.
4. 3-Hydroxyglutaryl-[acp] methyl ester <=> Enoylglutaryl-[acp] methyl ester. 3-Hydroxyglutaryl-[acp] methyl ester <=> Enoylglutaryl-[acp] methyl ester + H2O (R10117, EC 4.2.1.59). Catalysed by 3-hydroxyacyl-[acyl-carrier-protein] dehydratase: fabZ_1, fabZ_2.
5. Enoylglutaryl-[acp] methyl ester <=> Glutaryl-[acp] methyl ester. Enoylglutaryl-[acp] methyl ester + NADPH + H+ <=> Glutaryl-[acp] methyl ester + NADP+ (R10118, EC 1.3.1.10). Catalysed by enoyl-[acyl-carrier protein] reductase I: GETHOR_21530.
6. Glutaryl-[acp] methyl ester <=> 3-Ketopimeloyl-[acp] methyl ester. Glutaryl-[acp] methyl ester + Malonyl-[acyl-carrier protein] <=> 3-Ketopimeloyl-[acp] methyl ester + CO2 + Acyl-carrier protein (R10119, EC 2.3.1.179). Catalysed by 3-oxoacyl-[acyl-carrier-protein] synthase II: fabF-1, fabF-2.
7. 3-Ketopimeloyl-[acp] methyl ester <=> 3-Hydroxypimeloyl-[acp] methyl ester. 3-Ketopimeloyl-[acp] methyl ester + NADPH + H+ <=> 3-Hydroxypimeloyl-[acp] methyl ester + NADP+ (R10120, EC 1.1.1.100). Catalysed by 3-oxoacyl-[acyl-carrier protein] reductase: fabG_1, fabG-2, fabG_2, GETHOR_26980.
8. 3-Hydroxypimeloyl-[acp] methyl ester <=> Enoylpimeloyl-[acp] methyl ester. 3-Hydroxypimeloyl-[acp] methyl ester <=> Enoylpimeloyl-[acp] methyl ester + H2O (R10121, EC 4.2.1.59). Catalysed by 3-hydroxyacyl-[acyl-carrier-protein] dehydratase: fabZ_1, fabZ_2.
9. Enoylpimeloyl-[acp] methyl ester <=> Pimeloyl-[acyl-carrier protein] methyl ester. Enoylpimeloyl-[acp] methyl ester + NADPH + H+ <=> Pimeloyl-[acyl-carrier protein] methyl ester + NADP+ (R10122, EC 1.3.1.10). Catalysed by enoyl-[acyl-carrier protein] reductase I: GETHOR_21530.
10. Pimeloyl-[acyl-carrier protein] methyl ester <=> Pimeloyl-[acyl-carrier protein]. Reaction R09725.

Reaction sequence 45 (genes listed for only part of it)
1. Sulfur-carrier protein <=> Adenylyl-[sulfur-carrier protein]. Sulfur-carrier protein + ATP <=> Adenylyl-[sulfur-carrier protein] + Diphosphate (R07459, EC 2.7.7.73). Catalysed by sulfur carrier protein ThiS adenylyltransferase: GETHOR_03470.
2. Adenylyl-[sulfur-carrier protein] <=> Thiocarboxy-[sulfur-carrier protein]. Reaction R07461.
3. New starting compound: L-Tyrosine <=> Iminoglycine. L-Tyrosine + S-Adenosyl-L-methionine + Reduced acceptor <=> Iminoglycine + 4-Cresol + 5'-Deoxyadenosine + L-Methionine + Acceptor (R10246, EC 4.1.99.19). Catalysed by 2-iminoacetate synthase: thiH (GETHOR_22080).
4. 1-Deoxy-D-xylulose 5-phosphate + Iminoglycine + Thiocarboxy-[sulfur-carrier protein] <=> 2-[(2R,5Z)-2-Carboxy-4-methylthiazol-5(2H)-ylidene]ethyl phosphate. 1-Deoxy-D-xylulose 5-phosphate + Iminoglycine + Thiocarboxy-[sulfur-carrier protein] <=> 2-[(2R,5Z)-2-Carboxy-4-methylthiazol-5(2H)-ylidene]ethyl phosphate + Sulfur-carrier protein + 2 H2O (R10247, EC 2.8.1.10). Catalysed by thiazole synthase: thiG (GETHOR_00250).
5. 2-[(2R,5Z)-2-Carboxy-4-methylthiazol-5(2H)-ylidene]ethyl phosphate <=> 2-(2-Carboxy-4-methylthiazol-5-yl)ethyl phosphate. Reaction R09977.
6. New starting compound: Aminoimidazole ribotide <=> 4-Amino-2-methyl-5-(phosphooxymethyl)pyrimidine. Aminoimidazole ribotide + S-Adenosyl-L-methionine <=> 4-Amino-2-methyl-5-(phosphooxymethyl)pyrimidine + 5'-Deoxyadenosine + L-Methionine + Formate + CO (R03472, EC 4.1.99.17). Catalysed by phosphomethylpyrimidine synthase: thiC (GETHOR_03720).
7. 4-Amino-2-methyl-5-(phosphooxymethyl)pyrimidine <=> 4-Amino-5-hydroxymethyl-2-methylpyrimidine diphosphate. ATP + 4-Amino-2-methyl-5-(phosphooxymethyl)pyrimidine <=> ADP + 4-Amino-5-hydroxymethyl-2-methylpyrimidine diphosphate (R04509, EC 2.7.4.7). Catalysed by hydroxymethylpyrimidine/phosphomethylpyrimidine kinase: GETHOR_18660.
8. 4-Amino-5-hydroxymethyl-2-methylpyrimidine diphosphate + 2-(2-Carboxy-4-methylthiazol-5-yl)ethyl phosphate <=> Thiamin monophosphate. 4-Amino-5-hydroxymethyl-2-methylpyrimidine diphosphate + 2-(2-Carboxy-4-methylthiazol-5-yl)ethyl phosphate <=> Thiamin monophosphate + Diphosphate + CO2 (R10712, EC 2.5.1.3). Catalysed by thiamine-phosphate pyrophosphorylase: GETHOR_26610.
9. Thiamin monophosphate <=> Thiamin diphosphate. ATP + Thiamin monophosphate <=> ADP + Thiamin diphosphate (R00617, EC 2.7.4.16). Catalysed by thiamine-monophosphate kinase: thiL (GETHOR_17350).

Reaction sequence 46
1. L-Glutamine <=> Carbamoyl phosphate. 2 ATP + L-Glutamine + HCO3- + H2O <=> 2 ADP + Orthophosphate + L-Glutamate + Carbamoyl phosphate (R00575, EC 6.3.5.5). Catalysed by carbamoyl-phosphate synthase large subunit: GETHOR_20080; carbamoyl-phosphate synthase small subunit: carA (GETHOR_20090).
2. Carbamoyl phosphate <=> N-Carbamoyl-L-aspartate. Carbamoyl phosphate + L-Aspartate <=> Orthophosphate + N-Carbamoyl-L-aspartate (R01397, EC 2.1.3.2). Catalysed by aspartate carbamoyltransferase catalytic subunit: pyrB (GETHOR_22320).
3. N-Carbamoyl-L-aspartate <=> (S)-Dihydroorotate. (S)-Dihydroorotate + H2O <=> N-Carbamoyl-L-aspartate (R01993, EC 3.5.2.3). Catalysed by dihydroorotase: pyrC (GETHOR_17860).
4. (S)-Dihydroorotate <=> Orotate. (S)-Dihydroorotate + Fumarate <=> Orotate + Succinate (R01867, EC 1.3.98.1). Catalysed by dihydroorotate dehydrogenase (fumarate): GETHOR_03160. Alternatively: (S)-Dihydroorotate + Quinone <=> Orotate + Hydroquinone (R01868, EC 1.3.5.2). Catalysed by dihydroorotate dehydrogenase: pyrD (GETHOR_16850).
5. Orotate + 5-Phospho-alpha-D-ribose 1-diphosphate <=> Orotidine 5'-phosphate. Orotidine 5'-phosphate + Diphosphate <=> Orotate + 5-Phospho-alpha-D-ribose 1-diphosphate (R01870, EC 2.4.2.10). Catalysed by orotate phosphoribosyltransferase: pyrE (GETHOR_01730).
6. Orotidine 5'-phosphate <=> UMP. Orotidine 5'-phosphate <=> UMP + CO2 (R00965, EC 4.1.1.23). Catalysed by orotidine-5'-phosphate decarboxylase: pyrF (GETHOR_08950).

Reaction sequence 47 (genes listed for only part of it)
1. L-Aspartate <=> 4-Phospho-L-aspartate. Reaction R00480 (lysC_1, lysC_2, GETHOR_02750), as in step 1 of reaction sequence 5.
2. 4-Phospho-L-aspartate <=> L-Aspartate 4-semialdehyde. Reaction R02291 (GETHOR_00300), as in step 2 of reaction sequence 5.
3. L-Aspartate 4-semialdehyde <=> L-Homoserine. Reaction R01773 (GETHOR_02750), as in step 3 of reaction sequence 12. Alternatively: Reaction R01775 (GETHOR_02750), as in step 3 of reaction sequence 12.
4. L-Homoserine <=> O-Succinyl-L-homoserine. Succinyl-CoA + L-Homoserine <=> CoA + O-Succinyl-L-homoserine (R01777, EC 2.3.1.46). Catalysed by homoserine O-succinyltransferase/O-acetyltransferase: GETHOR_24620.
5. O-Succinyl-L-homoserine <=> L-Cystathionine. Reaction R03260.
6. From the product of step 3: L-Homoserine <=> O-Phospho-L-homoserine. Reaction R01771 (thrB), as in step 4 of reaction sequence 12.
7. O-Phospho-L-homoserine <=> L-Cystathionine. Reaction R13363.
8. L-Cystathionine <=> L-Homocysteine. Reaction R01286.
9. L-Homocysteine <=> L-Methionine. 5-Methyltetrahydrofolate + L-Homocysteine <=> Tetrahydrofolate + L-Methionine (R00946, EC 2.1.1.13). Catalysed by 5-methyltetrahydrofolate--homocysteine methyltransferase: metH (GETHOR_24590); methionine synthase / methylenetetrahydrofolate reductase (NADH): metF-2 (GETHOR_24570).

Reaction sequence 48 (genes listed for only part of it)
1. D-Glyceraldehyde 3-phosphate + Pyruvate <=> 1-Deoxy-D-xylulose 5-phosphate. Pyruvate + D-Glyceraldehyde 3-phosphate <=> 1-Deoxy-D-xylulose 5-phosphate + CO2 (R05636, EC 2.2.1.7). Catalysed by 1-deoxy-D-xylulose-5-phosphate synthase: dxs (GETHOR_03510).
2. 1-Deoxy-D-xylulose 5-phosphate <=> 2-C-Methyl-D-erythritol 4-phosphate. 2-C-Methyl-D-erythritol 4-phosphate + NADP+ <=> 1-Deoxy-D-xylulose 5-phosphate + NADPH + H+ (R05688, EC 1.1.1.267). Catalysed by 1-deoxy-D-xylulose-5-phosphate reductoisomerase: dxr (GETHOR_28910).
3. 2-C-Methyl-D-erythritol 4-phosphate <=> 4-(Cytidine 5'-diphospho)-2-C-methyl-D-erythritol. 2-C-Methyl-D-erythritol 4-phosphate + CTP <=> 4-(Cytidine 5'-diphospho)-2-C-methyl-D-erythritol + Diphosphate (R05633, EC 2.7.7.60). Catalysed by 2-C-methyl-D-erythritol 4-phosphate cytidylyltransferase: ispD (GETHOR_12660).
4. 4-(Cytidine 5'-diphospho)-2-C-methyl-D-erythritol <=> 2-Phospho-4-(cytidine 5'-diphospho)-2-C-methyl-D-erythritol. 4-(Cytidine 5'-diphospho)-2-C-methyl-D-erythritol + ATP <=> 2-Phospho-4-(cytidine 5'-diphospho)-2-C-methyl-D-erythritol + ADP (R05634, EC 2.7.1.148). Catalysed by 4-diphosphocytidyl-2-C-methyl-D-erythritol kinase: ispE (GETHOR_11210).
5. 2-Phospho-4-(cytidine 5'-diphospho)-2-C-methyl-D-erythritol <=> 2-C-Methyl-D-erythritol 2,4-cyclodiphosphate. 2-Phospho-4-(cytidine 5'-diphospho)-2-C-methyl-D-erythritol <=> 2-C-Methyl-D-erythritol 2,4-cyclodiphosphate + CMP (R05637, EC 4.6.1.12). Catalysed by 2-C-methyl-D-erythritol 2,4-cyclodiphosphate synthase: ispF (GETHOR_12880).
6. 2-C-Methyl-D-erythritol 2,4-cyclodiphosphate <=> 1-Hydroxy-2-methyl-2-butenyl 4-diphosphate. 2-C-Methyl-D-erythritol 2,4-cyclodiphosphate + 2 Reduced ferredoxin <=> 1-Hydroxy-2-methyl-2-butenyl 4-diphosphate + H2O + 2 Oxidized ferredoxin (R08689, EC 1.17.7.1). Catalysed by (E)-4-hydroxy-3-methylbut-2-enyl-diphosphate synthase: ispG (GETHOR_06270). Alternatively: 1-Hydroxy-2-methyl-2-butenyl 4-diphosphate + H2O + Oxidized flavodoxin <=> 2-C-Methyl-D-erythritol 2,4-cyclodiphosphate + Reduced flavodoxin (R10859, EC 1.17.7.3). Catalysed by (E)-4-hydroxy-3-methylbut-2-enyl-diphosphate synthase: ispG.
7. 1-Hydroxy-2-methyl-2-butenyl 4-diphosphate <=> Isopentenyl diphosphate. Reaction R05884.
8. Isopentenyl diphosphate <=> Dimethylallyl diphosphate. Reaction R01123.

Reaction sequence 49 (genes listed for only part of it)
1. L-Glutamyl-tRNA(Glu) <=> (S)-4-Amino-5-oxopentanoate. Reaction R04109 (GETHOR_16750), as in step 2 of reaction sequence 41.
2. (S)-4-Amino-5-oxopentanoate <=> 5-Aminolevulinate. Reaction R02272 (hemL), as in step 3 of reaction sequence 41.
3. 5-Aminolevulinate <=> Porphobilinogen. Reaction R00036 (GETHOR_16720), as in step 4 of reaction sequence 41.
4. Porphobilinogen <=> Hydroxymethylbilane. Reaction R00084 (hemC), as in step 5 of reaction sequence 41.
5. Hydroxymethylbilane <=> Uroporphyrinogen III. Reaction R03165.
6. Uroporphyrinogen III <=> Coproporphyrinogen III. Reaction R03197 (hemE), as in step 7 of reaction sequence 41.
7. Coproporphyrinogen III <=> Coproporphyrin III. Coproporphyrinogen III + 3 Oxygen <=> Coproporphyrin III + 3 Hydrogen peroxide (R04178, EC 1.3.3.15). Catalysed by protoporphyrinogen/coproporphyrinogen III oxidase: GETHOR_05280, hemG.
8. Coproporphyrin III <=> Fe-coproporphyrin III. Fe-coproporphyrin III + 2 H+ <=> Coproporphyrin III + Fe2+ (R11329, EC 4.99.1.9). Catalysed by protoporphyrin/coproporphyrin ferrochelatase: hemH.
9. Fe-coproporphyrin III <=> Heme. Reaction R11522.

Reaction sequence 50 (genes listed for only part of it)
1. Phosphoenolpyruvate + D-Erythrose 4-phosphate <=> 2-Dehydro-3-deoxy-D-arabino-heptonate 7-phosphate. Phosphoenolpyruvate + D-Erythrose 4-phosphate + H2O <=> 2-Dehydro-3-deoxy-D-arabino-heptonate 7-phosphate + Orthophosphate (R01826, EC 2.5.1.54). Catalysed by 3-deoxy-7-phosphoheptulonate synthase: GETHOR_23850, GETHOR_27590; 3-deoxy-7-phosphoheptulonate synthase: GETHOR_18900.
2. 2-Dehydro-3-deoxy-D-arabino-heptonate 7-phosphate <=> 3-Dehydroquinate. 2-Dehydro-3-deoxy-D-arabino-heptonate 7-phosphate <=> 3-Dehydroquinate + Orthophosphate (R03083, EC 4.2.3.4). Catalysed by 3-dehydroquinate synthase: GETHOR_19700.
3. 3-Dehydroquinate <=> 3-Dehydroshikimate. 3-Dehydroquinate <=> 3-Dehydroshikimate + H2O (R03084, EC 4.2.1.10). Catalysed by 3-dehydroquinate dehydratase / shikimate dehydrogenase: GETHOR_10610.
4. 3-Dehydroshikimate <=> Shikimate. Shikimate + NADP+ <=> 3-Dehydroshikimate + NADPH + H+ (R02413, EC 1.1.1.25). Catalysed by 3-dehydroquinate dehydratase / shikimate dehydrogenase: GETHOR_10610.
5. Shikimate <=> Shikimate 3-phosphate. Reaction R02412.
6. Shikimate 3-phosphate <=> 5-O-(1-Carboxyvinyl)-3-phosphoshikimate. Phosphoenolpyruvate + Shikimate 3-phosphate <=> Orthophosphate + 5-O-(1-Carboxyvinyl)-3-phosphoshikimate (R03460, EC 2.5.1.19). Catalysed by 3-phosphoshikimate 1-carboxyvinyltransferase: aroA (GETHOR_28140).
7. 5-O-(1-Carboxyvinyl)-3-phosphoshikimate <=> Chorismate. 5-O-(1-Carboxyvinyl)-3-phosphoshikimate <=> Chorismate + Orthophosphate (R01714, EC 4.2.3.5). Catalysed by chorismate synthase: aroC (GETHOR_16760).

Reaction sequence 51 (genes listed for only part of it)
1. L-Leucine <=> 4-Methyl-2-oxopentanoate. L-Leucine + 2-Oxoglutarate <=> 4-Methyl-2-oxopentanoate + L-Glutamate (R01090, EC 2.6.1.42). Catalysed by branched-chain amino acid aminotransferase: ilvE.
2. 4-Methyl-2-oxopentanoate + Enzyme N6-(lipoyl)lysine => [Dihydrolipoyllysine-residue (2-methylpropanoyl)transferase] S-(3-methylbutanoyl)dihydrolipoyllysine. 4-Methyl-2-oxopentanoate + Thiamin diphosphate <=> 3-Methyl-1-hydroxybutyl-ThPP + CO2 (R07601, EC 1.2.4.4). Catalysed by 2-oxoisovalerate dehydrogenase E1 component: GETHOR_06660, GETHOR_09210. Then: 3-Methyl-1-hydroxybutyl-ThPP + Enzyme N6-(lipoyl)lysine <=> [Dihydrolipoyllysine-residue (2-methylpropanoyl)transferase] S-(3-methylbutanoyl)dihydrolipoyllysine + Thiamin diphosphate (R07602, EC 1.2.4.4). Catalysed by 2-oxoisovalerate dehydrogenase E1 component: GETHOR_06660, GETHOR_09210.
3. [Dihydrolipoyllysine-residue (2-methylpropanoyl)transferase] S-(3-methylbutanoyl)dihydrolipoyllysine <=> 3-Methylbutanoyl-CoA + Enzyme N6-(dihydrolipoyl)lysine. Reaction R04097.
4. Enzyme N6-(dihydrolipoyl)lysine <=> Enzyme N6-(lipoyl)lysine. Reaction R07618 (GETHOR_27030), as in step 6 of reaction sequence 2.
5. From the product of step 3: 3-Methylbutanoyl-CoA <=> 3-Methylcrotonyl-CoA. 3-Methylbutanoyl-CoA + FAD <=> 3-Methylcrotonyl-CoA + FADH2 (R04095, EC 1.3.8.7). Catalysed by acyl-CoA dehydrogenase: GETHOR_07450.
6. 3-Methylcrotonyl-CoA <=> 3-Methylglutaconyl-CoA. Reaction R04138.
7. 3-Methylglutaconyl-CoA <=> (S)-3-Hydroxy-3-methylglutaryl-CoA. Reaction R02085.
8. (S)-3-Hydroxy-3-methylglutaryl-CoA <=> Acetoacetate. (S)-3-Hydroxy-3-methylglutaryl-CoA <=> Acetyl-CoA + Acetoacetate (R01360, EC 4.1.3.4). Catalysed by hydroxymethylglutaryl-CoA lyase: hmgL (GETHOR_11610).

Reaction sequence 52 (genes listed for only part of it)
1. L-Glutamate <=> N-Acetyl-L-glutamate. Reaction R00259.
2. N-Acetyl-L-glutamate <=> N-Acetyl-L-glutamate 5-phosphate. ATP + N-Acetyl-L-glutamate <=> ADP + N-Acetyl-L-glutamate 5-phosphate (R02649, EC 2.7.2.8). Catalysed by acetylglutamate kinase: GETHOR_26910.
3. N-Acetyl-L-glutamate 5-phosphate <=> N-Acetyl-L-glutamate 5-semialdehyde. N-Acetyl-L-glutamate 5-semialdehyde + Orthophosphate + NADP+ <=> N-Acetyl-L-glutamate 5-phosphate + NADPH + H+ (R03443, EC 1.2.1.38). Catalysed by N-acetyl-gamma-glutamyl-phosphate reductase: GETHOR_26960.
4. N-Acetyl-L-glutamate 5-semialdehyde <=> N-Acetylornithine. N-Acetylornithine + 2-Oxoglutarate <=> N-Acetyl-L-glutamate 5-semialdehyde + L-Glutamate (R02283, EC 2.6.1.11). Catalysed by acetylornithine/N-succinyldiaminopimelate aminotransferase: argD_2.
5. N-Acetylornithine + Carbamoyl phosphate <=> N-Acetyl-L-citrulline. Reaction R07245.
6. N-Acetyl-L-citrulline <=> L-Citrulline. N-Acetyl-L-citrulline + H2O <=> Acetate + L-Citrulline (R09107, EC 3.5.1.16). Catalysed by acetylornithine deacetylase: GETHOR_26920.
7. L-Citrulline + L-Aspartate <=> N-(L-Arginino)succinate. Reaction R01954 (argG), as in step 2 of reaction sequence 31.
8. N-(L-Arginino)succinate <=> L-Arginine + Fumarate. Reaction R01086 (argH), as in step 3 of reaction sequence 31.

Reaction sequence 53
1. UDP <=> dUDP. Reaction R02018 (nrdJ), as in step 7 of reaction sequence 42.
2. dUDP <=> dUTP. Reaction R02331 (ndk), as in step 8 of reaction sequence 42.
3. dUTP <=> dUMP. dUTP + H2O <=> dUMP + Diphosphate (R02100, EC 3.6.1.23). Catalysed by dUTP diphosphatase: dut (GETHOR_05580).
4. dUMP <=> dTMP. 5,10-Methylenetetrahydrofolate + dUMP + NADPH + H+ <=> Tetrahydrofolate + dTMP + NADP+ (R06613, EC 2.1.1.148). Catalysed by thymidylate synthase (FAD): thyX (GETHOR_00490).
5. dTMP <=> dTDP. ATP + dTMP <=> ADP + dTDP (R02094, EC 2.7.4.9). Catalysed by dTMP kinase: tmk (GETHOR_23790).
6. dTDP <=> dTTP. ATP + dTDP <=> ADP + dTTP (R02093, EC 2.7.4.6). Catalysed by nucleoside-diphosphate kinase: ndk.

Reaction sequence 54 (genes listed for only part of it)
1. Oxaloacetate + Propanoyl-CoA <=> 2-Methylcitrate. Reaction R00931.
2. 2-Methylcitrate <=> 2-Methyl-trans-aconitate. Reaction R11263.
3. 2-Methyl-trans-aconitate <=> (Z)-But-2-ene-1,2,3-tricarboxylate. Reaction R11264.
4. (Z)-But-2-ene-1,2,3-tricarboxylate <=> (2S,3R)-3-Hydroxybutane-1,2,3-tricarboxylate. (2S,3R)-3-Hydroxybutane-1,2,3-tricarboxylate <=> (Z)-But-2-ene-1,2,3-tricarboxylate + H2O (R04425, EC 4.2.1.99). Catalysed by aconitate hydratase 2 / 2-methylisocitrate dehydratase: acnB; aconitate hydratase A / 2-methylisocitrate dehydratase: acn.
5. (2S,3R)-3-Hydroxybutane-1,2,3-tricarboxylate <=> Succinate. (2S,3R)-3-Hydroxybutane-1,2,3-tricarboxylate <=> Pyruvate + Succinate (R00409, EC 4.1.3.30). Catalysed by isocitrate/methylisocitrate lyase: GETHOR_25940.
6. Succinate <=> Fumarate. Reaction R02164 (sdhA, GETHOR_13110, sdhC), as in step 8 of reaction sequence 2.
7. Fumarate <=> (S)-Malate. Reaction R01082 (GETHOR_10110, GETHOR_10120), as in step 9 of reaction sequence 2.
8. (S)-Malate <=> Oxaloacetate. Reaction R00342 (mdh), as in step 10 of reaction sequence 2.

Reaction sequence 55 (genes listed for only part of it)
1. L-Valine <=> 3-Methyl-2-oxobutanoic acid. Reaction R01214 (ilvE), as in step 5 of reaction sequence 3.
2. 3-Methyl-2-oxobutanoic acid <=> 2-Dehydropantoate. 5,10-Methylenetetrahydrofolate + 3-Methyl-2-oxobutanoic acid + H2O <=> Tetrahydrofolate + 2-Dehydropantoate (R01226, EC 2.1.2.11). Catalysed by 3-methyl-2-oxobutanoate hydroxymethyltransferase: panB2 (GETHOR_25350).
3. 2-Dehydropantoate <=> (R)-Pantoate. Reaction R02472.
4. New starting compound: L-Aspartate <=> beta-Alanine. L-Aspartate <=> beta-Alanine + CO2 (R00489, EC 4.1.1.11). Catalysed by aspartate 1-decarboxylase: panD (GETHOR_25390).
5. (R)-Pantoate + beta-Alanine <=> Pantothenate. ATP + (R)-Pantoate + beta-Alanine <=> AMP + Diphosphate + Pantothenate (R02473, EC 6.3.2.1). Catalysed by pantoate--beta-alanine ligase: panC1 (GETHOR_25360).

Reaction sequence 56 (genes listed for only part of it)
1. GTP <=> (8S)-3',8-Cyclo-7,8-dihydroguanosine 5'-triphosphate. GTP + S-Adenosyl-L-methionine + Reduced acceptor <=> (8S)-3',8-Cyclo-7,8-dihydroguanosine 5'-triphosphate + 5'-Deoxyadenosine + L-Methionine + Acceptor (R09394, EC 4.1.99.22). Catalysed by GTP 3',8-cyclase: moaA_1 (GETHOR_03230), moaA_2 (GETHOR_22460).
2. (8S)-3',8-Cyclo-7,8-dihydroguanosine 5'-triphosphate <=> Precursor Z. (8S)-3',8-Cyclo-7,8-dihydroguanosine 5'-triphosphate + H2O <=> Precursor Z + Diphosphate (R11372, EC 4.6.1.17). Catalysed by cyclic pyranopterin monophosphate synthase: moaC (GETHOR_27100).
3. Precursor Z <=> Molybdopterin. Precursor Z + 2 Thiocarboxy-[sulfur-carrier protein] <=> Molybdopterin + 2 Sulfur-carrier protein (R09395, EC 2.8.1.12). Catalysed by molybdopterin synthase catalytic subunit: moaE (GETHOR_10360).
4. Molybdopterin <=> Adenylated molybdopterin. Reaction R09726.
5. Adenylated molybdopterin <=> Molybdoenzyme molybdenum cofactor. Adenylated molybdopterin + Molybdate <=> Molybdoenzyme molybdenum cofactor + AMP + H2O (R09735, EC 2.10.1.1). Catalysed by molybdopterin molybdotransferase: GETHOR_02930.

Reaction sequence 57 (genes listed for only part of it)
1. Chorismate <=> 3-[(1-Carboxyvinyl)oxy]benzoate. Chorismate <=> 3-[(1-Carboxyvinyl)oxy]benzoate + H2O (R10666, EC 4.2.1.151). Catalysed by chorismate dehydratase: mqnA (GETHOR_12210).
2. 3-[(1-Carboxyvinyl)oxy]benzoate <=> 6-Amino-6-deoxyfutalosine. S-Adenosyl-L-methionine + 3-[(1-Carboxyvinyl)oxy]benzoate + H2O <=> 6-Amino-6-deoxyfutalosine + L-Methionine + HCO3- (R10667, EC 2.5.1.120). Catalysed by aminodeoxyfutalosine synthase: mqnE (GETHOR_16860).
3. 6-Amino-6-deoxyfutalosine <=> Dehypoxanthine futalosine. Reaction R10668.
4. Dehypoxanthine futalosine <=> Cyclic dehypoxanthine futalosine. Dehypoxanthine futalosine + S-Adenosyl-L-methionine <=> Cyclic dehypoxanthine futalosine + 5'-Deoxyadenosine + L-Methionine (R08588, EC 1.21.98.1). Catalysed by cyclic dehypoxanthinyl futalosine synthase: mqnC (GETHOR_17530).
5. Cyclic dehypoxanthine futalosine <=> 1,4-Dihydroxy-6-naphthoate. Cyclic dehypoxanthine futalosine <=> 1,4-Dihydroxy-6-naphthoate + Glycerone (R08589, EC 4.1.99.29). Catalysed by 5,8-dihydroxy-2-naphthoate synthase: mqnD (GETHOR_05930).

Reaction sequence 58 (genes listed for only part of it)
1. AMP <=> IMP. Reaction R00181.
2. IMP <=> Inosine. IMP + H2O <=> Inosine + Orthophosphate (R01126, EC 3.1.3.5). Catalysed by 5'-nucleotidase: GETHOR_14900, GETHOR_17080; 5'/3'-nucleotidase: surE (GETHOR_22630).

Name of this pathway: Metabolic pathways - Geothrix oryzae
KEGG pathway gex01100
